AGORA2 Escherichia coli P0299917 4: Fructose and mannose metabolism
Organism: Escherichia coli P0299917 4
18 reactions and 16 genes.

- D-Fructose 1-phosphate <-> Dihydroxyacetone phosphate + D-Glyceraldehyde in the cytosol. D-Fructose 1-Phosphate D-Glyceraldehyde-3-Phosphate-Lyase (EC 4.1.2.13), encoded by ECP02999174_RS16700.
- L-Fuculose 1-phosphate <-> Dihydroxyacetone phosphate + (S)-lactaldehyde in the cytosol. L-fuculose 1-phosphate aldolase (EC 4.1.2.17), encoded by ECP02999174_RS16000.
- L-Rhamnulose 1-phosphate <-> Dihydroxyacetone phosphate + (S)-lactaldehyde in the cytosol. Rhamnulose-1-phosphate aldolase (EC 4.1.2.19), encoded by ECP02999174_RS22360.
- L-fucose <-> L-fuculose in the cytosol. L-fucose isomerase (EC 5.3.1.25), encoded by ECP02999174_RS16010.
- ATP + L-fuculose -> ADP + L-Fuculose 1-phosphate + H+ in the cytosol. L-fuculokinase (EC 2.7.1.51), encoded by ECP02999174_RS16015.
- ATP + D-Mannose -> ADP + H+ + D-Mannose 6-phosphate in the cytosol. Hexokinase (D-Mannose:ATP) (EC 2.7.1.1, 2.7.1.7), no gene assigned.
- D-Mannose 6-phosphate <-> D-Fructose 6-phosphate in the cytosol. Mannose-6-Phosphate Isomerase (EC 5.3.1.8), encoded by ECP02999174_RS09305 or ECP02999174_RS11785.
- D-Mannitol 1-phosphate + NAD+ <-> D-Fructose 6-phosphate + H+ + NADH in the cytosol. mannitol-1-phosphate 5-dehydrogenase (EC 1.1.1.17), encoded by ECP02999174_RS20640.
- NAD+ + D-Sorbitol 6-phosphate <-> D-Fructose 6-phosphate + H+ + NADH in the cytosol. sorbitol-6-phosphate dehydrogenase (EC 1.1.1.140), encoded by ECP02999174_RS15420.
- D-Mannose 1-phosphate <-> D-Mannose 6-phosphate in the cytosol. Phosphomannomutase (EC 5.4.2.8), encoded by ECP02999174_RS11780.
- GDP + H+ + D-Mannose 1-phosphate -> GDP-alpha-D-mannose(2-) + phosphate in the cytosol. Mannose-1-Phosphate Guanylyltransferase (GDP) (EC 2.7.7.22), encoded by ECP02999174_RS11785.
- GDP-alpha-D-mannose(2-) -> GDP-4-dehydro-6-deoxy-alpha-D-mannose(2-) + H2O in the cytosol. GDP-D-Mannose Dehydratase (EC 4.2.1.47), encoded by ECP02999174_RS11805.
- GDP-4-dehydro-6-deoxy-alpha-D-mannose(2-) + H+ + NADPH -> GDP-L-fucose(2-) + NADP+ in the cytosol. GDP-L-Fucose Synthase (EC 1.1.1.271), encoded by ECP02999174_RS11800.
- H2O + mannotriose (beta-1,4) <-> D-Galactose + Melibiose in the cytosol. Alpha-galactosidase (EC 3.2.1.22), encoded by ECP02999174_RS23520.
- L-Rhamnose <-> L-Rhamnulose in the cytosol. L-rhamnose isomerase (EC 5.3.1.14), encoded by ECP02999174_RS22365.
- ATP + L-Rhamnulose -> ADP + H+ + L-Rhamnulose 1-phosphate in the cytosol. rhamnulokinase (EC 2.7.1.5), encoded by ECP02999174_RS22370.
- D-glucose <-> D-Fructose in the cytosol. xylose isomerase (EC 5.3.1.5), encoded by ECP02999174_RS20410.
- ATP + D-Fructose -> ADP + D-Fructose 6-phosphate + H+ in the cytosol. Hexokinase (D-Fructose:ATP) (EC 2.7.1.1, 2.7.1.4), no gene assigned.

Genes: ECP02999174_RS16700, ECP02999174_RS16010, ECP02999174_RS16015, ECP02999174_RS16000, ECP02999174_RS11800, ECP02999174_RS11805, ECP02999174_RS20640, ECP02999174_RS11785, ECP02999174_RS09305, ECP02999174_RS23520, ECP02999174_RS11780, ECP02999174_RS22365, ECP02999174_RS22370, ECP02999174_RS22360, ECP02999174_RS15420, ECP02999174_RS20410